glycolysis II (from fructose 6-phosphate) in Phenylobacterium zucineum
Subsystem of Phenylobacterium-zucineum (paromita98/RECONSTRUCTION-OF-GENOME-SCALE-METABOLIC-MODEL), a genome-scale metabolic model of Phenylobacterium zucineum. It holds 39 reactions and 12 genes.

reaction | equation | compartment | EC | gene rule | PMID
rxn00459_c0: 2-phospho-D-glycerate hydro-lyase (phosphoenolpyruvate-forming) | 2-Phospho-D-glycerate <=> H2O + Phosphoenolpyruvate | cytosol | 4.2.1.11 | NC_011144_1_1957917_1956661 | -
rxn00148_c0: ATP:pyruvate 2-O-phosphotransferase | H+ + ADP + Phosphoenolpyruvate => Pyruvate + ATP | cytosol | 2.7.1.40 | NC_011144_1_3688962_3687583 | -
rxn00147_c0: ATP:pyruvate,water phosphotransferase | Pyruvate + H2O + ATP => 3 H+ + Phosphate + AMP + Phosphoenolpyruvate | cytosol | 2.7.9.2 | NC_011143_1_232138_234459 or NC_011144_1_467300_469651 | -
rxn00304_c0: GTP:pyruvate 2-O-phosphotransferase | H+ + Phosphoenolpyruvate + GDP => Pyruvate + GTP | cytosol | 2.7.1.40 | NC_011144_1_3688962_3687583 | -
rxn00411_c0: CTP:pyruvate 2-O-phosphotransferase | H+ + Phosphoenolpyruvate + CDP => Pyruvate + CTP | cytosol | 2.7.1.40 | NC_011144_1_3688962_3687583 | -
rxn00554_c0: CTP:D-fructose-6-phosphate 1-phosphotransferase | CTP + D-fructose-6-phosphate => H+ + CDP + D-fructose-1,6-bisphosphate | cytosol | 2.7.1.11 | NC_011144_1_460268_459360 | -
rxn00549_c0: D-Fructose-1,6-bisphosphate 1-phosphohydrolase | H2O + D-fructose-1,6-bisphosphate => Phosphate + D-fructose-6-phosphate | cytosol | 3.1.3.11 | NC_011144_1_1851404_1850484 | -
rxn00545_c0: ATP:D-fructose-6-phosphate 1-phosphotransferase | ATP + D-fructose-6-phosphate => H+ + ADP + D-fructose-1,6-bisphosphate | cytosol | 2.7.1.11 | NC_011144_1_460268_459360 | -
rxn00786_c0: D-fructose-1,6-bisphosphate D-glyceraldehyde-3-phosphate-lyase (glycerone-phosphate-forming) | D-fructose-1,6-bisphosphate <=> Glycerone-phosphate + Glyceraldehyde3-phosphate | cytosol | 4.1.2.13, 4.1.2.7 | - | -
rxn00747_c0: D-glyceraldehyde-3-phosphate aldose-ketose-isomerase | Glyceraldehyde3-phosphate <=> Glycerone-phosphate | cytosol | 5.3.1.1 | NC_011144_1_1963634_1962912 | -
rxn01334_c0: Sedoheptulose 1,7-bisphosphate D-glyceraldehyde-3-phosphate-lyase | Sedoheptulose 1,7-bisphosphate <=> Glycerone-phosphate + D-Erythrose4-phosphate | cytosol | 4.1.2.13, 4.1.2.7 | - | -
rxn01870_c0: D-Fructose 1-phosphate D-glyceraldehyde-3-phosphate-lyase | D-fructose-1-phosphate <=> Glycerone-phosphate + D-Glyceraldehyde | cytosol | 4.1.2.13, 4.1.2.7 | - | -
rxn15116_c0: beta-D-fructose-1,6-bisphosphate D-glyceraldehyde-3-phosphate-lyase (glycerone-phosphate-forming) | 1,6-di-O-phosphonato-beta-D-fructofuranose <=> Glycerone-phosphate + Glyceraldehyde3-phosphate | cytosol | 4.1.2.13, 4.1.2.7 | - | -
rxn00781_c0: D-Glyceraldehyde-3-phosphate:NAD+ oxidoreductase(phosphorylating) | Phosphate + NAD + Glyceraldehyde3-phosphate <=> H+ + NADH + 1,3-Bisphospho-D-glycerate | cytosol | 1.2.1.12 | NC_011144_1_3621700_3622704 | -
rxn01100_c0: ATP:3-phospho-D-glycerate 1-phosphotransferase | 3-Phosphoglycerate + ATP <=> ADP + 1,3-Bisphospho-D-glycerate | cytosol | 2.7.2.3 | NC_011143_1_47366_46185 or NC_011144_1_3622724_3623923 | -
rxn00556_c0: UTP:D-fructose-6-phosphate 1-phosphotransferase | UTP + D-fructose-6-phosphate => H+ + UDP + D-fructose-1,6-bisphosphate | cytosol | 2.7.1.11 | NC_011144_1_460268_459360 | -
rxn00557_c0: ITP:D-fructose-6-phosphate 1-phosphotransferase | ITP + D-fructose-6-phosphate => H+ + IDP + D-fructose-1,6-bisphosphate | cytosol | 2.7.1.11 | NC_011144_1_460268_459360 | -
rxn00517_c0: ITP:pyruvate 2-O-phosphotransferase | H+ + Phosphoenolpyruvate + IDP => Pyruvate + ITP | cytosol | 2.7.1.40 | NC_011144_1_3688962_3687583 | -
rxn01348_c0: ITP:Sedoheptulose 7-phosphate 1-phosphotransferase | ITP + Sedoheptulose7-phosphate => H+ + IDP + Sedoheptulose 1,7-bisphosphate | cytosol | 2.7.1.11 | NC_011144_1_460268_459360 | -
rxn02317_c0: ITP:D-Tagatose 6-phosphate 1-phosphotransferase | ITP + D-Tagatose 6-phosphate => H+ + IDP + D-Tagatose 1,6-biphosphate | cytosol | 2.7.1.11 | NC_011144_1_460268_459360 | -
rxn15066_c0: ITP:D-fructose-6-phosphate 1-phosphotransferase | ITP + 6-O-phosphonato-beta-D-fructofuranose => H+ + IDP + 1,6-di-O-phosphonato-beta-D-fructofuranose | cytosol | 2.7.1.11 | NC_011144_1_460268_459360 | -
rxn15494_c0: beta-D-Fructose 1,6-bisphosphate 1-phosphohydrolase | H2O + 1,6-di-O-phosphonato-beta-D-fructofuranose => Phosphate + 6-O-phosphonato-beta-D-fructofuranose | cytosol | 3.1.3.11 | NC_011144_1_1851404_1850484 | -
rxn15063_c0: CTP:D-fructose-6-phosphate 1-phosphotransferase | CTP + 6-O-phosphonato-beta-D-fructofuranose => H+ + CDP + 1,6-di-O-phosphonato-beta-D-fructofuranose | cytosol | 2.7.1.11 | NC_011144_1_460268_459360 | -
rxn33589_c0: Fructose-bisphosphatase | H2O + 1,6-di-O-phosphonato-beta-D-fructofuranose => Phosphate + D-fructose-6-phosphate | cytosol | 3.1.3.11 | NC_011144_1_1851404_1850484 | -
rxn15065_c0: UTP:D-fructose-6-phosphate 1-phosphotransferase | UTP + 6-O-phosphonato-beta-D-fructofuranose => H+ + UDP + 1,6-di-O-phosphonato-beta-D-fructofuranose | cytosol | 2.7.1.11 | NC_011144_1_460268_459360 | -
rxn15493_c0: ATP:D-fructose-6-phosphate 1-phosphotransferase | ATP + 6-O-phosphonato-beta-D-fructofuranose => H+ + ADP + 1,6-di-O-phosphonato-beta-D-fructofuranose | cytosol | 2.7.1.11 | NC_011144_1_460268_459360 | -
rxn01346_c0: CTP:Sedoheptulose 7-phosphate 1-phosphotransferase | CTP + Sedoheptulose7-phosphate => H+ + CDP + Sedoheptulose 1,7-bisphosphate | cytosol | 2.7.1.11 | NC_011144_1_460268_459360 | -
rxn02315_c0: CTP:D-Tagatose 6-phosphate 1-phosphotransferase | CTP + D-Tagatose 6-phosphate => H+ + CDP + D-Tagatose 1,6-biphosphate | cytosol | 2.7.1.11 | NC_011144_1_460268_459360 | -
rxn00460_c0: UTP:pyruvate 2-O-phosphotransferase | H+ + UDP + Phosphoenolpyruvate => Pyruvate + UTP | cytosol | 2.7.1.40 | NC_011144_1_3688962_3687583 | -
rxn01347_c0: UTP:Sedoheptulose 7-phosphate 1-phosphotransferase | UTP + Sedoheptulose7-phosphate => H+ + UDP + Sedoheptulose 1,7-bisphosphate | cytosol | 2.7.1.11 | NC_011144_1_460268_459360 | -
rxn02316_c0: UTP:D-Tagatose 6-phosphate 1-phosphotransferase | UTP + D-Tagatose 6-phosphate => H+ + UDP + D-Tagatose 1,6-biphosphate | cytosol | 2.7.1.11 | NC_011144_1_460268_459360 | -
rxn00840_c0: dATP:pyruvate 2-O-phosphotransferase | H+ + Phosphoenolpyruvate + dADP => Pyruvate + dATP | cytosol | 2.7.1.40 | NC_011144_1_3688962_3687583 | -
rxn01354_c0: dGTP:pyruvate 2-O-phosphotransferase | H+ + Phosphoenolpyruvate + dGDP => Pyruvate + dGTP | cytosol | 2.7.1.40 | NC_011144_1_3688962_3687583 | -
rxn01667_c0: NTP:pyruvate O2-phosphotransferase | H+ + Phosphoenolpyruvate + NDP => Pyruvate + NTP | cytosol | 2.7.1.40 | NC_011144_1_3688962_3687583 | -
rxn01104_c0: 2,3-bisphospho-D-glycerate 2-phosphohydrolase | H2O + DPG => 2 H+ + 3-Phosphoglycerate + Phosphate | cytosol | 5.4.2.11, 3.1.3.13 | NC_011143_1_32665_31997 or NC_011144_1_3378067_3377366 | -
rxn01106_c0: 2-Phospho-D-glycerate 2,3-phosphomutase | 2-Phospho-D-glycerate <=> 3-Phosphoglycerate | cytosol | 5.4.2.11, 3.1.3.13 | NC_011143_1_32665_31997 or NC_011144_1_3378067_3377366 | -
rxn01343_c0: ATP:Sedoheptulose 7-phosphate 1-phosphotransferase | ATP + Sedoheptulose7-phosphate => H+ + ADP + Sedoheptulose 1,7-bisphosphate | cytosol | 2.7.1.11 | NC_011144_1_460268_459360 | -
rxn02314_c0: ATP:D-tagatose-6-phosphate 1-phosphotransferase | ATP + D-Tagatose 6-phosphate => H+ + ADP + D-Tagatose 1,6-biphosphate | cytosol | 2.7.1.11 | NC_011144_1_460268_459360 | -
rxn02936_c0: 3-Phospho-D-erythronate hydro-lyase | 3-Phospho-D-erythronate <=> H2O + Phosphoenol-4-deoxy-3-tetrulosonate | cytosol | 4.2.1.11 | NC_011144_1_1957917_1956661 | -

Genes: NC_011143_1_232138_234459, NC_011144_1_467300_469651, NC_011144_1_3688962_3687583, NC_011144_1_1957917_1956661, NC_011144_1_460268_459360, NC_011144_1_1851404_1850484, NC_011144_1_1963634_1962912, NC_011144_1_3621700_3622704, NC_011143_1_47366_46185, NC_011144_1_3622724_3623923, NC_011143_1_32665_31997, NC_011144_1_3378067_3377366